One subsystem of 714.700 (emmamglass/ProbioticsAndWomensHealth), a genome-scale metabolic model of Aggregatibacter actinomycetemcomitans: 8 reactions and 13 genes.
The model file names no subsystems; reactions are grouped by the subsystem or pathway that their identifiers have in BiGG, VMH, KEGG or MetaCyc, so a group may be only a fragment of its pathway.
The model names genes by KEGG entries, such as aao:ANH9381_0306. These are probably homologs, not this organism's own genes.

1. CAT, EC 1.11.1.21, 1.11.1.6
   2 H2O2 => 2 H2O + O2  (cytosol)
   Genes: aao:ANH9381_0306

2. Phosphoglycolate Phosphatase, Glyoxysomal, EC 3.1.3.18
   2-Phosphoglycolate + H2O => Glycolate + Phosphate  (cytosol)
   Genes: aat:D11S_0367

3. (S)-2-Hydroxy-Acid Oxidase, EC 1.1.3.15
   O2 + Glycolate => Glyoxalate + H2O2  (cytosol)
   Genes: taa:NMY3_00470

4. Glycolate dehydrogenase (NAD), EC 1.1.1.26, 1.1.1.29, 1.1.99.14
   NAD + Glycolate <=> NADH + Glyoxalate + H+  (cytosol)
   Genes: aah:CF65_01614

5. Formyltetrahydrofolate Hydrolase, EC 3.5.1.10
   H2O + 10-Formyltetrahydrofolate <=> Formate + H+ + Tetrahydrofolate  (cytosol)
   Genes: aacn:AANUM_1824

6. Nad+ Oxidoreductase, EC 1.17.1.9, 1.2.1.2
   NAD + Formate => NADH + CO2  (cytosol)
   Genes: tos:Theos_1375 or aao:ANH9381_2111 or aan:D7S_02181 or aao:ANH9381_2114 or aao:ANH9381_2112

7. Aminomethyltransferase, EC 1.4.4.2, 1.8.1.4, 2.1.2.10
   NAD + Glycine + Tetrahydrofolate <=> NADH + CO2 + NH3 + 5-10-Methylenetetrahydrofolate  (cytosol)
   Genes: bsed:DN745_17140 or aah:CF65_01988

8. Hydroxypyruvate Aldose-Ketose-Isomerase, EC 5.3.1.22
   Hydroxypyruvate <=> Tartronate semialdehyde  (cytosol)
   Genes: star:G3545_24655

Genes: aao:ANH9381_0306, tos:Theos_1375, aao:ANH9381_2111, aan:D7S_02181, aao:ANH9381_2114, aao:ANH9381_2112, aat:D11S_0367, aacn:AANUM_1824, bsed:DN745_17140, aah:CF65_01988, taa:NMY3_00470, star:G3545_24655, aah:CF65_01614

Subsystem: Glyoxylate and dicarboxylate metabolism